Path2Models BMID000000141110: Reactions with no subsystem (part 3 of 5)
Organism: Laribacter hongkongensis (strain HLHK9)
724 reactions and 503 genes.

reaction | equation | compartment | EC | gene rule | PMID
MNXR63220_i | H2O + fatty aldehyde + NAD(+) <=> H(+) + NADH(2-) + fatty acid anion | intracellular | 1.2.1.3 | MetaCyc_GHO5_2333_MONOMER | -
Monocarboxylic acid amide amidohydrolase | H2O + monocarboxylic acid amide <=> H(+) + NH4(+) + fatty acid anion | intracellular | 3.5.1.4 | MetaCyc_GHO5_865_MONOMER | -
Acyl-CoA hydrolase | H2O + acyl-CoA <=> H(+) + CoA + fatty acid anion | intracellular | 3.1.2.18, 3.1.2.19, 3.1.2.20 | MetaCyc_GHO5_2226_MONOMER | -
Acyl phosphate phosphohydrolase | H(+) + fatty acid anion + phosphate <=> acyl monophosphate + H2O | intracellular | 3.6.1.7 | MetaCyc_GHO5_2217_MONOMER | -
N-Acyl-L-aspartate amidohydrolase | H2O + N-acyl-L-aspartic acid <=> L-aspartate(1-) + fatty acid anion | intracellular | 3.5.1.15 | MetaCyc_GHO5_3185_MONOMER | -
aldehyde:NADP+ oxidoreductase | H2O + aldehyde + NADP(+) <=> 2 H(+) + NADPH + fatty acid anion | intracellular | 1.2.1.4, 1.2.1.5 | MetaCyc_GHO5_678_MONOMER or MetaCyc_GHO5_2243_MONOMER | -
Carboxylic-ester hydrolase | H(+) + fatty acid anion + a primary alcohol <=> carboxylic ester + H2O | intracellular | 3.1.1.1 | MetaCyc_GHO5_1745_MONOMER or MetaCyc_GHO5_3175_MONOMER | -
MNXR20784_i | H(+) + canavaninosuccinate + diphosphate(3-) + AMP <=> O-ureidohomoserine + ATP + L-aspartate(1-) | intracellular | 6.3.4.5 | MetaCyc_GHO5_2202_MONOMER | -
R07641 | 2 H(+) + carbamoyl phosphate(2-) + 2 ADP + phosphate <=> NH4(+) + 2 ATP + bicarbonate | intracellular | 6.3.4.16, 6.3.5.5 | MetaCyc_GHO5_2961_MONOMER or MetaCyc_GHO5_2963_MONOMER | -
MNXR20175_i | H(+) + a carboxylated-biotinylated [BCCP dimer] + ADP + phosphate <=> ATP + bicarbonate + a biotinylated [BCCP dimer] | intracellular | 6.3.4.14 | MetaCyc_GHO5_608_MONOMER | -
MNXR62030_i | H(+) + ADP + phosphate + 3-methylglutaconyl-CoA <=> ATP + bicarbonate + 3-methylcrotonyl-CoA | intracellular | 6.4.1.4 | MetaCyc_GHO5_2087_MONOMER | -
MNXR62080_i | H(+) + ADP + phosphate + (S)-methylmalonyl-CoA <=> ATP + bicarbonate + propanoyl-CoA | intracellular | 6.4.1.3 | MetaCyc_GHO5_2086_MONOMER | -
MNXR6776_i | oxaloacetate + phosphate <=> bicarbonate + phosphoenolpyruvate | intracellular | 4.1.1.31 | MetaCyc_GHO5_3197_MONOMER | -
MNXR61852_i | H(+) + ADP + phosphate + malonyl-CoA <=> acetyl-CoA(4-) + ATP + bicarbonate | intracellular | 6.4.1.2 | MetaCyc_GHO5_607_MONOMER or MetaCyc_GHO5_881_MONOMER or MetaCyc_GHO5_1284_MONOMER | -
MNXR61460_i | H(+) + NADH(2-) + bicarbonate + propanoyl-CoA <=> CoA + H2O + 2-methyl-3-oxopropanoate + NAD(+) | intracellular | 1.2.1.27 | MetaCyc_GHO5_216_MONOMER | -
MNXR62429_i | H(+) + NADH(2-) + acetoacetyl-CoA <=> (S)-3-hydroxybutanoyl-CoA(4-) + NAD(+) | intracellular | 1.1.1.35 | MetaCyc_GHO5_208_MONOMER | -
MNXR61626_i | H(+) + NADPH + acetoacetyl-CoA <=> (S)-3-hydroxybutanoyl-CoA(4-) + NADP(+) | intracellular | 1.1.1.157 | MetaCyc_GHO5_208_MONOMER or MetaCyc_GHO5_1016_MONOMER | -
MNXR64037_i | H(+) + a cis,cis-delta9,21-3-oxo-C40:2-[acp] + NADPH <=> a cis,cis-delta9,21-3-hydroxyC40:2-[acp] + NADP(+) | intracellular | 1.1.1.100 | MetaCyc_GHO5_1353_MONOMER or MetaCyc_GHO5_578_MONOMER or MetaCyc_GHO5_707_MONOMER | -
MNXR22202_i | NADPH + a trans-2,trans-4-dienoyl-CoA <=> NADP(+) + a trans-3-enoyl-CoA | intracellular | 1.3.1.34 | MetaCyc_GHO5_49_MONOMER | -
MNXR22954_i | H(+) + NADP(+) + a trans-3-enoyl-CoA <=> a 2-trans-4-cis-dienoyl-CoA + NADPH | intracellular | 1.3.1.34 | MetaCyc_GHO5_49_MONOMER | -
MNXR64025_i | H(+) + a cis,cis-delta17,35-3-oxo-C54:2-[acp] + NADPH <=> a cis,cis-delta17,35-3-hydroxyC54:2-[acp] + NADP(+) | intracellular | 1.1.1.100 | MetaCyc_GHO5_1353_MONOMER or MetaCyc_GHO5_578_MONOMER or MetaCyc_GHO5_707_MONOMER | -
MNXR64058_i | H(+) + a cis,cis-delta5,17-3-oxo-C36:2-[acp] + NADPH <=> a cis,cis-delta5,17-3-hydroxyC36:2[acp] + NADP(+) | intracellular | 1.1.1.100 | MetaCyc_GHO5_1353_MONOMER or MetaCyc_GHO5_578_MONOMER or MetaCyc_GHO5_707_MONOMER | -
MNXR20300_i | H(+) + trans-Δ2, cis-Δ4-decadienoyl-CoA + NADPH <=> NADP(+) + trans-dec-2-enoyl-CoA | intracellular | 1.3.1.34 | MetaCyc_GHO5_49_MONOMER | -
MNXR63112_i | an oxidized electron-transfer flavoprotein + decanoyl-CoA <=> a reduced electron-transfer flavoprotein + trans-dec-2-enoyl-CoA | intracellular | 1.3.8.7 | MetaCyc_GHO5_1019_MONOMER or MetaCyc_GHO5_2294_MONOMER or MetaCyc_GHO5_2965_MONOMER | -
MNXR24757_i | H2O + an oxidized electron-transfer flavoprotein + sarcosine <=> a reduced electron-transfer flavoprotein + glycine + formaldehyde | intracellular | 1.5.8.3 | - | -
MNXR20180_i | crotonoyl-CoA(4-) + a reduced electron-transfer flavoprotein <=> an oxidized electron-transfer flavoprotein + butanoyl-CoA | intracellular | 1.3.8.1 | - | -
MNXR62459_i | an oxidized electron-transfer flavoprotein + a medium-chain 2,3,4-saturated fatty acyl CoA <=> a reduced electron-transfer flavoprotein + a medium-chain trans-2,3-dehydroacyl-CoA | intracellular | 1.3.8.7 | MetaCyc_GHO5_1019_MONOMER or MetaCyc_GHO5_2294_MONOMER or MetaCyc_GHO5_2965_MONOMER | -
MNXR61857_i | an oxidized electron-transfer flavoprotein + a 2,3,4-saturated fatty acyl CoA <=> a reduced electron-transfer flavoprotein + a trans-2-enoyl-CoA | intracellular | 1.3.8.- | MetaCyc_GHO5_1019_MONOMER or MetaCyc_GHO5_2294_MONOMER or MetaCyc_GHO5_2965_MONOMER | -
MNXR20413_i | an oxidized electron-transfer flavoprotein + glutaryl-CoA(5-) <=> a reduced electron-transfer flavoprotein + trans-glutaconyl-CoA | intracellular | 1.3.8.- | MetaCyc_GHO5_2949_MONOMER | -
MNXR20414_i | CO(2) + crotonoyl-CoA(4-) + a reduced electron-transfer flavoprotein <=> an oxidized electron-transfer flavoprotein + glutaryl-CoA(5-) | intracellular | 1.3.8.6 | MetaCyc_GHO5_2949_MONOMER | -
MNXR63858_i | an oxidized electron-transfer flavoprotein + isovaleryl-CoA <=> a reduced electron-transfer flavoprotein + 3-methylcrotonyl-CoA | intracellular | 1.3.8.4 | MetaCyc_GHO5_2085_MONOMER | -
MNXR20332_i | a cis-3-enoyl-CoA <=> a trans-2-enoyl-CoA | intracellular | 5.3.3.8 | - | -
MNXR22911_i | H2O + a trans-2-enoyl-CoA <=> a (3R)-3-hydroxyacyl-CoA | intracellular | 4.2.1.119 | MetaCyc_GHO5_1017_MONOMER or MetaCyc_GHO5_1872_MONOMER | -
MNXR22956_i | a cis-2-enoyl-CoA + H2O <=> a (3R)-3-hydroxyacyl-CoA | intracellular | 4.2.1.17 | MetaCyc_GHO5_1017_MONOMER or MetaCyc_GHO5_66_MONOMER or MetaCyc_GHO5_218_MONOMER or MetaCyc_GHO5_219_MONOMER or MetaCyc_GHO5_801_MONOMER or MetaCyc_GHO5_810_MONOMER or MetaCyc_GHO5_1884_MONOMER | -
MNXR62894_i | H(+) + 3-oxo-fatty acyl-CoA(4-) + NADPH <=> NADP(+) + a (3R)-3-hydroxyacyl-CoA | intracellular | 1.1.1.36 | MetaCyc_GHO5_1141_MONOMER | -
MNXR64075_i | H(+) + a cis,cis-delta11,23-3-oxo-C42:2-[acp] + NADPH <=> a cis,cis-delta11,23-3-hydroxyC42:2-[acp] + NADP(+) | intracellular | 1.1.1.100 | MetaCyc_GHO5_1353_MONOMER or MetaCyc_GHO5_578_MONOMER or MetaCyc_GHO5_707_MONOMER | -
MNXR62701_i | H(+) + NADPH + selenodiglutathione(2-) <=> H(+) + NADP(+) + glutathione + glutathioselenol(1-) | intracellular | - | - | -
MNXR62703_i | H(+) + NADPH + glutathioselenol(1-) <=> NADP(+) + glutathione + hydrogen selenide | intracellular | - | - | -
S-(2-Hydroxyacyl)glutathione hydrolase | H2O + S-(2-hydroxyacyl)glutathione <=> glutathione + 2-hydroxy carboxylate | intracellular | 3.1.2.6 | MetaCyc_GHO5_905_MONOMER | -
MNXR62674_i | 3 H(+) + selenous acid + AMP + glutathione disulfide(2-) <=> 2 H(+) + adenosine 5'-phosphoselenate + 2 glutathione | intracellular | 1.8.4.9 | - | -
MNXR63158_i | glutathione + 4-hydroxynon-2-enal <=> 4-hydroxy-2-nonenal-glutathione conjugate | intracellular | 2.5.1.18 | MetaCyc_GHO5_590_MONOMER or MetaCyc_GHO5_679_MONOMER or MetaCyc_GHO5_2212_MONOMER | -
MNXR20437_i | glutathione + RX <=> HX + a glutathione-toxin conjugate | intracellular | 2.5.1.18 | MetaCyc_GHO5_590_MONOMER or MetaCyc_GHO5_679_MONOMER or MetaCyc_GHO5_2212_MONOMER | -
MNXR61974_i | H(+) + 2,4-dinitrophenyl-S-glutathione + Cl(-) <=> 1-chloro-2,4-dinitrobenzene + glutathione | intracellular | 2.5.1.18 | MetaCyc_GHO5_590_MONOMER or MetaCyc_GHO5_679_MONOMER or MetaCyc_GHO5_2212_MONOMER | -
NADPH2:quinone oxidoreductase | a quinone + NADPH <=> NADP(+) + semiquinone | intracellular | 1.6.5.5 | MetaCyc_GHO5_2197_MONOMER | -
RXN3O-5293 | a stearoyl-[acp] + NADP(+) <=> a trans-octadec-2-enoyl-[acp] + NADPH + H(+) | intracellular | - | MetaCyc_GHO5_1880_MONOMER | -
MNXR23934_i | H(+) + NADH(2-) + a trans-octadec-2-enoyl-[acp] <=> a stearoyl-[acp] + NAD(+) | intracellular | 1.3.1.9 | - | -
RXN66-479 | phytenal: C20H38O + NAD(+) + H2O <=> phytenate: C20H37O2 + NADH(2-) + 2 H(+) | intracellular | - | MetaCyc_GHO5_2333_MONOMER | -
MNXR62414_i | 2 H(+) + NADH(2-) + (2-trans-6-trans)-farnesoate <=> (2E,6E)-farnesal + H2O + NAD(+) | intracellular | 1.2.1.3 | - | -
MNXR24001_i | H2O + NAD(+) + 3-dimethylsulfoniopropionaldehyde <=> 2 H(+) + NADH(2-) + S,S-dimethyl-beta-propiothetin | intracellular | 1.2.1.3 | MetaCyc_GHO5_2333_MONOMER | -
MNXR22349_i | NADH(2-) + H2O <=> (6R)-6beta-hydroxy-1,4,5,6-tetrahydronicotinamide adenine dinucleotide | intracellular | - | - | -
MNXR22555_i | H2O + D-glyceraldehyde 3-phosphate + NAD(+) <=> 2 H(+) + NADH(2-) + 3-phospho-D-glycerate | intracellular | 1.2.1.3 | MetaCyc_GHO5_2333_MONOMER | -
MNXR61624_i | CoA + 4-methyl-2-oxopentanoate + NAD(+) <=> NADH(2-) + CO(2) + isovaleryl-CoA | intracellular | 1.2.1.- | MetaCyc_GHO5_2300_MONOMER | -
MNXR24112_i | H(+) + pyruvate + a [pyruvate dehydrogenase E2 protein] N6-lipoyl-L-lysine <=> CO(2) + a [pyruvate dehydrogenase E2 protein] N6-S-acetyldihydrolipoyl-L-lysine | intracellular | 1.2.4.1 | MetaCyc_GHO5_133_MONOMER or MetaCyc_GHO5_2301_MONOMER | -
MNXR62612_i | Thiamine diphosphate + a [pyruvate dehydrogenase E2 protein] N6-S-acetyldihydrolipoyl-L-lysine <=> a [pyruvate dehydrogenase E2 protein] N6-lipoyl-L-lysine + 2-Hydroxyethyl-ThPP | intracellular | - | MetaCyc_GHO5_133_MONOMER or MetaCyc_GHO5_2301_MONOMER | -
2-Acetolactate pyruvate-lyase (carboxylating) | pyruvate + 2-Hydroxyethyl-ThPP <=> H(+) + 2-acetyllactate + Thiamine diphosphate | intracellular | 2.2.1.6 | LHK_00156 or LHK_00157 | -
MNXR64061_i | H(+) + 2-carboxyl-cerotoyl-CoA <=> hexacosanoyl-CoA + CO(2) | intracellular | 6.4.1.3 | MetaCyc_GHO5_2086_MONOMER | -
MNXR64033_i | a cis-delta7-C26:1-[acp] + a malonyl-[acp] <=> a cis-delta9-3-oxo-C28:1-[acp] + CO(2) + holo-[acyl-carrier protein] | intracellular | 2.3.1.41 | MetaCyc_GHO5_580_MONOMER | -
MNXR64084_i | a cis-delta15-C34:1-[acp] + a malonyl-[acp] <=> a cis-delta17-3-oxo-C36:1-[acp] + CO(2) + holo-[acyl-carrier protein] | intracellular | 2.3.1.41 | MetaCyc_GHO5_580_MONOMER | -
MNXR36837_i | CO(2) + a 3-oxoacyl-[acp] + holo-[acyl-carrier protein] <=> a 2,3,4-saturated fatty acyl-[acp] + a malonyl-[acp] | intracellular | 2.3.1.41 | MetaCyc_GHO5_580_MONOMER | -
MNXR20330_i | H(+) + NADH(2-) + a trans-2-enoyl-[acyl-carrier protein] <=> a 2,3,4-saturated fatty acyl-[acp] + NAD(+) | intracellular | 1.3.1.9 | - | -
MNXR20331_i | H(+) + a trans-2-enoyl-[acyl-carrier protein] + NADPH <=> NADP(+) + a 2,3,4-saturated fatty acyl-[acp] | intracellular | 1.3.1.10 | MetaCyc_GHO5_1880_MONOMER | -
MNXR63931_i | a 1,2-diacylglycerol-3-phosphate + holo-[acyl-carrier protein] <=> 1-acyl-sn-glycerol 3-phosphate + a 2,3,4-saturated fatty acyl-[acp] | intracellular | 2.3.1.51 | MetaCyc_GHO5_762_MONOMER | -
acyl-ACP:1-acyl-sn-glycerol-3-phosphate 2-O-acyltransferase | a 1,2-diacylglycerol-3-phosphate + holo-[acyl-carrier protein] <=> 1-acyl-sn-glycerol 3-phosphate + acyl-[acyl-carrier protein] | intracellular | 2.3.1.51 | MetaCyc_GHO5_762_MONOMER | -
acyl-ACP:sn-glycerol-3-phosphate 1-O-acyltransferase | sn-glycerol 3-phosphate(2-) + acyl-[acyl-carrier protein] <=> 1-acyl-sn-glycerol 3-phosphate + holo-[acyl-carrier protein] | intracellular | 2.3.1.15 | - | -
MNXR37315_i | a 3-oxo-cis-Δ7-tetradecenoyl-[acp] + CO(2) + holo-[acyl-carrier protein] <=> a cis-Δ5-dodecenoyl-[acp] + a malonyl-[acp] | intracellular | 2.3.1.41 | MetaCyc_GHO5_580_MONOMER | -
MNXR24132_i | H(+) + a trans-Δ3-cis-Δ5-dodecenoyl-[acp] + NADPH <=> a cis-Δ5-dodecenoyl-[acp] + NADP(+) | intracellular | 1.3.1.10 | MetaCyc_GHO5_1880_MONOMER | -
Acyl-[acyl-carrier protein]:NADP+ oxidoreductase | H(+) + a trans-2-enoyl-[acyl-carrier protein] + NADPH <=> NADP(+) + acyl-[acyl-carrier protein] | intracellular | 1.3.1.10, 1.3.1.39 | MetaCyc_GHO5_1880_MONOMER | -
MNXR61508_i | CO(2) + a 3-oxoacyl-[acp] + holo-[acyl-carrier protein] <=> a malonyl-[acp] + acyl-[acyl-carrier protein] | intracellular | 2.3.1.41 | MetaCyc_GHO5_580_MONOMER | -
MNXR64009_i | a cis-delta17-C36:1-[acp] + a malonyl-[acp] <=> a cis-delta19-3-oxo-C38:1-[acp] + CO(2) + holo-[acyl-carrier protein] | intracellular | 2.3.1.41 | MetaCyc_GHO5_580_MONOMER | -
MNXR64020_i | a cis-delta11-3-oxo-C30:1-[acp] + CO(2) + holo-[acyl-carrier protein] <=> a cis-delta9-C28:1-[acp] + a malonyl-[acp] | intracellular | 2.3.1.41 | MetaCyc_GHO5_580_MONOMER | -
MNXR64045_i | a cis-delta5-C24:1-[acp] + a malonyl-[acp] <=> a cis-delta7-3-oxo-C26:1-[acp] + CO(2) + holo-[acyl-carrier protein] | intracellular | 2.3.1.41 | MetaCyc_GHO5_580_MONOMER | -
MNXR37885_i | CO(2) + a 3-oxo-palmitoyl-[acp] + holo-[acyl-carrier protein] <=> a myristoyl-[acp] + a malonyl-[acp] | intracellular | 2.3.1.41 | - | -
MNXR64034_i | a cis-delta11-C30:1-[acp] + a malonyl-[acp] <=> a cis-delta13-3-oxo-C32:1-[acp] + CO(2) + holo-[acyl-carrier protein] | intracellular | 2.3.1.41 | MetaCyc_GHO5_580_MONOMER | -
MNXR64047_i | a cis-delta13-C32:1-[acp] + a malonyl-[acp] <=> a cis-delta15-3-oxo-C34:1-[acp] + CO(2) + holo-[acyl-carrier protein] | intracellular | 2.3.1.41 | MetaCyc_GHO5_580_MONOMER | -
MNXR64038_i | a cis-docos-3-enoyl-[acp] + a malonyl-[acp] <=> a cis-delta5-3-oxo-C24:1-[acp] + CO(2) + holo-[acyl-carrier protein] | intracellular | 2.3.1.41 | MetaCyc_GHO5_580_MONOMER | -
MNXR47463_i | CO(2) + an acetoacetyl-[acp] + holo-[acyl-carrier protein] <=> acetyl-[acyl-carrier protein] + a malonyl-[acp] | intracellular | 2.3.1.41 | - | -
MNXR62017_i | H(+) + holo-[acyl-carrier protein] + malonyl-CoA <=> CoA + a malonyl-[acp] | intracellular | 2.3.1.39 | MetaCyc_GHO5_579_MONOMER | -
MNXR64010_i | a cis,cis-delta11,29-C48:2-[acp] + a malonyl-[acp] <=> a cis,cis-delta13,31-3-oxo-C50:2-[acp] + CO(2) + holo-[acyl-carrier protein] | intracellular | 2.3.1.179 | MetaCyc_GHO5_576_MONOMER | -
MNXR64076_i | a cis,cis-delta15,27-C46:2-[acp] + a malonyl-[acp] <=> a cis,cis-delta17,29-3-oxo-C48:2-[acp] + CO(2) + holo-[acyl-carrier protein] | intracellular | 2.3.1.179 | MetaCyc_GHO5_576_MONOMER | -
MNXR64048_i | a cis,cis-delta5,23-C42:2-[acp] + a malonyl-[acp] <=> a cis,cis-delta7,25-3-oxo-C44:2-[acp] + CO(2) + holo-[acyl-carrier protein] | intracellular | 2.3.1.179 | MetaCyc_GHO5_576_MONOMER | -
MNXR64088_i | a cis,cis-delta5,17-C36:2-[acp] + a malonyl-[acp] <=> a cis,cis-delta7,19-3-oxo-C38:2-[acp] + CO(2) + holo-[acyl-carrier protein] | intracellular | 2.3.1.179 | MetaCyc_GHO5_576_MONOMER | -
MNXR64071_i | a malonyl-[acp] + a cis,cis-delta19-37-C56:2-[acp] <=> a cis,cis-delta21,39-3-oxo-C58:2-[acp] + CO(2) + holo-[acyl-carrier protein] | intracellular | 2.3.1.179 | MetaCyc_GHO5_576_MONOMER | -
MNXR64082_i | a cis,cis-delta11,29-3-oxo-C48:2-[acp] + CO(2) + holo-[acyl-carrier protein] <=> a cis,cis-delta9,27-C46:2-[acp] + a malonyl-[acp] | intracellular | 2.3.1.179 | MetaCyc_GHO5_576_MONOMER | -
MNXR64069_i | a cis,cis-delta7,25-C44:2-[acp] + a malonyl-[acp] <=> a cis,cis-delta9,27-3-oxo-C46:2-[acp] + CO(2) + holo-[acyl-carrier protein] | intracellular | 2.3.1.179 | MetaCyc_GHO5_576_MONOMER | -
MNXR64016_i | a cis,cis-delta13,31-C50:2-[acp] + a malonyl-[acp] <=> a cis,cis-delta15,33-3-oxo-C52:2-[acp] + CO(2) + holo-[acyl-carrier protein] | intracellular | 2.3.1.179 | MetaCyc_GHO5_576_MONOMER | -
MNXR64070_i | a cis,cis-delta11,23-3-oxo-C42:2-[acp] + CO(2) + holo-[acyl-carrier protein] <=> a cis,cis-delta9,21-C40:2-[acp] + a malonyl-[acp] | intracellular | 2.3.1.179 | MetaCyc_GHO5_576_MONOMER | -
MNXR64081_i | a cis,cis-delta3,21-C40:2-[acp] + a malonyl-[acp] <=> a cis,cis-delta5,23-3-oxo-C42:2-[acp] + CO(2) + holo-[acyl-carrier protein] | intracellular | 2.3.1.179 | MetaCyc_GHO5_576_MONOMER | -
MNXR64090_i | a cis,cis-delta15,33-C52:2-[acp] + a malonyl-[acp] <=> a cis,cis-delta17,35-3-oxo-C54:2-[acp] + CO(2) + holo-[acyl-carrier protein] | intracellular | 2.3.1.179 | MetaCyc_GHO5_576_MONOMER | -
MNXR64030_i | a cis,cis-delta3,15-C34:2-[acp] + a malonyl-[acp] <=> a cis,cis-delta5,17-3-oxo-C36:2-[acp] + CO(2) + holo-[acyl-carrier protein] | intracellular | 2.3.1.179 | MetaCyc_GHO5_576_MONOMER | -
MNXR64046_i | a cis,cis-delta11,23-C42:2-[acp] + a malonyl-[acp] <=> a cis,cis-delta13,25-3-oxo-C44:2-[acp] + CO(2) + holo-[acyl-carrier protein] | intracellular | 2.3.1.179 | MetaCyc_GHO5_576_MONOMER | -
MNXR64060_i | a cis,cis-delta13,25-C44:2-[acp] + a malonyl-[acp] <=> a cis,cis-delta15,27-3-oxo-C46:2-[acp] + CO(2) + holo-[acyl-carrier protein] | intracellular | 2.3.1.179 | MetaCyc_GHO5_576_MONOMER | -
MNXR64087_i | a cis,cis-delta17,29-C48:2-[acp] + a malonyl-[acp] <=> a cis,cis-delta19,31-3-oxo-C50:2-[acp] + CO(2) + holo-[acyl-carrier protein] | intracellular | 2.3.1.179 | MetaCyc_GHO5_576_MONOMER | -
MNXR64055_i | a cis,cis-delta17,35-C54:2-[acp] + a malonyl-[acp] <=> a cis,cis-delta19,37-3-oxo-C56:2-[acp] + CO(2) + holo-[acyl-carrier protein] | intracellular | 2.3.1.179 | MetaCyc_GHO5_576_MONOMER | -
MNXR64023_i | a cis,cis-delta7,19-C38:2-[acp] + a malonyl-[acp] <=> a cis,cis-delta9,21-3-oxo-C40:2-[acp] + CO(2) + holo-[acyl-carrier protein] | intracellular | 2.3.1.179 | MetaCyc_GHO5_576_MONOMER | -
MNXR36778_i | a 3-oxo-cis-vaccenoyl-[acp] + CO(2) + holo-[acyl-carrier protein] <=> a palmitoleoyl-[acp] + a malonyl-[acp] | intracellular | 2.3.1.179 | MetaCyc_GHO5_576_MONOMER | -
MNXR63989_i | an octanoyl-[acp] + lipoylprotein <=> a [lipoyl-carrier protein] N6-octanoyl-L-lysine + holo-[acyl-carrier protein] | intracellular | 2.3.1.181 | MetaCyc_GHO5_1000_MONOMER | -
MNXR62756_i | a [glycine-cleavage complex H protein] N6-octanoyl-L-lysine + lipoylprotein <=> a [lipoyl-carrier protein] N6-octanoyl-L-lysine + glycine cleavage system lipoyl carrier | intracellular | 2.3.1.- | - | -
MNXR63877_i | ATP + octanoate + lipoylprotein <=> diphosphate(3-) + AMP + a [lipoyl-carrier protein] N6-octanoyl-L-lysine | intracellular | - | - | -
MNXR63990_i | 2 5'-deoxyadenosine + 2 L-methionine zwitterion + a [lipoyl-carrier protein] N6-lipoyl-L-lysine <=> 2 S-adenosyl-L-methionine + a [lipoyl-carrier protein] N6-octanoyl-L-lysine + 2 hydrogen sulfide | intracellular | 2.8.1.8 | MetaCyc_GHO5_999_MONOMER | -
MNXR62487_i | H(+) + 2-O-methyluridine2552 in 23S rRNA + S-adenosyl-L-homocysteine <=> uridine2552 in 23S rRNA + S-adenosyl-L-methionine | intracellular | 2.1.1.166 | MetaCyc_GHO5_2957_MONOMER | -
S-adenosyl-L-methionine:tRNA 5-methylaminomethyl-2-thiouridine methyltransferase | H(+) + S-adenosyl-L-homocysteine + tRNA containing 5-methylaminomethyl-2-thiouridylate <=> S-adenosyl-L-methionine + a tRNA containing 5-aminomethyl-2-thiouridine | intracellular | 2.1.1.61 | MetaCyc_GHO5_984_MONOMER or MetaCyc_GHO5_1848_MONOMER | -
RXN-13826 | precorrin-7: C44H52N4O14 + S-adenosyl-L-methionine <=> precorrin-8X(7-) + S-adenosyl-L-homocysteine + 2 H(+) | intracellular | - | - | -
RXN-13824 | precorrin-6B + S-adenosyl-L-methionine <=> precorrin-7: C44H52N4O14 + S-adenosyl-L-homocysteine + CO(2) + 3 H(+) | intracellular | - | - | -
MNXR32316_i | H(+) + S-adenosyl-L-homocysteine + acetate + precorrin-6A <=> precorrin-5(8-) + S-adenosyl-L-methionine + H2O | intracellular | 2.1.1.152 | - | -
MNXR36765_i | 2 H(+) + precorrin-4(8-) + S-adenosyl-L-homocysteine <=> S-adenosyl-L-methionine + precorrin-3B | intracellular | 2.1.1.131 | - | -
MNXR37261_i | H2O + NAD(+) + precorrin-3B <=> H(+) + NADH(2-) + precorrin-3A(7-) + dioxygen | intracellular | 1.14.13.83 | - | -
MNXR22345_i | H(+) + NADH(2-) + 3-[(3aS,4S,5R,7aS)-5-hydroxy-7a-methyl-1-oxo-octahydro-1H-inden-4-yl]-3-oxopropanoyl-CoA <=> NAD(+) + 3-[(3aS,4S,5R,7aS)-5-hydroxy-7a-methyl-1-oxo-octahydro-1H-inden-4-yl]-3-hydroxypropanoyl-CoA | intracellular | 1.1.1.35 | - | -
MNXR22344_i | H2O + (2E)-3-[(3aS,4S,5R,7aS)-5-hydroxy-7a-methyl-1-oxo-octahydro-1H-inden-4-yl]prop-2-enoyl-CoA <=> 3-[(3aS,4S,5R,7aS)-5-hydroxy-7a-methyl-1-oxo-octahydro-1H-inden-4-yl]-3-hydroxypropanoyl-CoA | intracellular | 4.2.1.- | - | -
MNXR62675_i | H(+) + NADH(2-) + propanoyl-CoA <=> CoA + NAD(+) + propanal | intracellular | 1.2.1.- | - | -
MNXR62107_i | H2O + NAD(+) + a primary alcohol <=> H(+) + NADH(2-) + alkyl hydroperoxide | intracellular | 1.8.1.- | MetaCyc_GHO5_2246_MONOMER | -
MNXR63926_i | thioredoxin + alkyl hydroperoxide <=> thioredoxin disulfide + H2O + a primary alcohol | intracellular | 1.11.1.15 | MetaCyc_GHO5_2893_MONOMER | -
Glycerophosphodiester glycerophosphohydrolase | H2O + glycerol 1-phosphodiester <=> H(+) + sn-glycerol 3-phosphate(2-) + a primary alcohol | intracellular | 3.1.4.46 | MetaCyc_GHO5_676_MONOMER | -
MNXR62064_i | an MDO-6-(glycerophospho)-D-glucose + 1,2-diacyl-sn-glycerol <=> an MDO-O-glucose + sn-glycerol 3-phosphate(2-) | intracellular | 2.7.8.20 | MetaCyc_GHO5_2964_MONOMER | -
MNXR20623_i | an MDO-6-(glycerophospho)-D-glucose + an MDO-O-glucose <=> an MDO-6-(glycerophospho)-D-glucose + an MDO-O-glucose | intracellular | 2.7.8.21 | MetaCyc_GHO5_2964_MONOMER | -
MNXR63856_i | sn-glycerol 1-phosphate(2-) + a diacylglycerol prolipoprotein <=> a prolipoprotein + sn-glycerol 3-phosphate(2-) | intracellular | - | MetaCyc_GHO5_2275_MONOMER | -
MNXR61799_i | a prolipoprotein + H2O <=> a cleaved lipoprotein signal peptide + lipoprotein | intracellular | 3.4.23.36 | MetaCyc_GHO5_623_MONOMER | -
MNXR64198_i | thioredoxin <=> thioredoxin disulfide + 2 e(-) | intracellular | - | - | -
2'-Deoxyribonucleoside diphosphate:oxidized-thioredoxin 2'-oxidoreductase | thioredoxin + ribonucleoside diphosphate <=> thioredoxin disulfide + H2O + 2'-deoxyribonucleoside diphosphate | intracellular | 1.17.4.1 | MetaCyc_GHO5_1624_MONOMER or MetaCyc_GHO5_1828_MONOMER or MetaCyc_GHO5_1830_MONOMER | -
MNXR61474_i | thioredoxin + a protein-L-methionine-(R)-S-oxide <=> thioredoxin disulfide + H2O + L-methionine zwitterion | intracellular | 1.8.4.12 | MetaCyc_GHO5_1400_MONOMER | -
MNXR61744_i | H2O + a protein with N-terminal methionine <=> L-methionine zwitterion + a peptide | intracellular | 3.4.11.18 | MetaCyc_GHO5_1845_MONOMER | -
MNXR61783_i | oligopeptide <=> a peptide | intracellular | 3.4.21.83, 3.4.24.16, 3.4.24.70 | MetaCyc_GHO5_2978_MONOMER or MetaCyc_GHO5_315_MONOMER or MetaCyc_GHO5_1413_MONOMER | -
MNXR61742_i | protein polypeptide chain <=> a peptide | intracellular | 3.4.11.15, 3.4.11.20, 3.4.11.21, 3.4.11.3, 3.4.11.6, 3.4.18.1, 3.4.21.-, 3.4.21.1, 3.4.21.10, 3.4.21.100, 3.4.21.102, 3.4.21.103, 3.4.21.106, 3.4.21.107, 3.4.21.108, 3.4.21.109, 3.4.21.112, 3.4.21.117, 3.4.21.118, 3.4.21.12, 3.4.21.19, 3.4.21.2, 3.4.21.20, 3.4.21.25, 3.4.21.26, 3.4.21.3, 3.4.21.34, 3.4.21.35, 3.4.21.36, 3.4.21.37, 3.4.21.39, 3.4.21.4, 3.4.21.48, 3.4.21.49, 3.4.21.50, 3.4.21.53, 3.4.21.57, 3.4.21.59, 3.4.21.61, 3.4.21.62, 3.4.21.63, 3.4.21.64, 3.4.21.65, 3.4.21.66, 3.4.21.67, 3.4.21.70, 3.4.21.71, 3.4.21.76, 3.4.21.78, 3.4.21.79, 3.4.21.80, 3.4.21.81, 3.4.21.82, 3.4.21.90, 3.4.21.91, 3.4.21.92, 3.4.21.93, 3.4.21.94, 3.4.21.96, 3.4.21.97, 3.4.21.99, 3.4.22.1, 3.4.22.10, 3.4.22.15, 3.4.22.16, 3.4.22.2, 3.4.22.25, 3.4.22.27, 3.4.22.3, 3.4.22.30, 3.4.22.31, 3.4.22.32, 3.4.22.33, 3.4.22.34, 3.4.22.35, 3.4.22.37, 3.4.22.38, 3.4.22.39, 3.4.22.41, 3.4.22.42, 3.4.22.43, 3.4.22.44, 3.4.22.46, 3.4.22.47, 3.4.22.48, 3.4.22.50, 3.4.22.51, 3.4.22.52, 3.4.22.6, 3.4.22.67, 3.4.22.7, 3.4.22.8, 3.4.23.1, 3.4.23.12, 3.4.23.16, 3.4.23.18, 3.4.23.19, 3.4.23.2, 3.4.23.20, 3.4.23.21, 3.4.23.22, 3.4.23.23, 3.4.23.24, 3.4.23.25, 3.4.23.26, 3.4.23.28, 3.4.23.29, 3.4.23.3, 3.4.23.30, 3.4.23.31, 3.4.23.32, 3.4.23.34, 3.4.23.40, 3.4.23.41, 3.4.23.42, 3.4.23.44, 3.4.23.47, 3.4.23.49, 3.4.23.5, 3.4.24.1, 3.4.24.11, 3.4.24.12, 3.4.24.15, 3.4.24.17, 3.4.24.18, 3.4.24.20, 3.4.24.21, 3.4.24.22, 3.4.24.23, 3.4.24.24, 3.4.24.25, 3.4.24.26, 3.4.24.27, 3.4.24.28, 3.4.24.29, 3.4.24.30, 3.4.24.31, 3.4.24.33, 3.4.24.34, 3.4.24.35, 3.4.24.36, 3.4.24.37, 3.4.24.38, 3.4.24.39, 3.4.24.40, 3.4.24.41, 3.4.24.42, 3.4.24.43, 3.4.24.44, 3.4.24.45, 3.4.24.46, 3.4.24.47, 3.4.24.48, 3.4.24.49, 3.4.24.50, 3.4.24.51, 3.4.24.52, 3.4.24.53, 3.4.24.54, 3.4.24.6, 3.4.24.60, 3.4.24.61, 3.4.24.62, 3.4.24.63, 3.4.24.65, 3.4.24.66, 3.4.24.67, 3.4.24.69, 3.4.24.72, 3.4.24.73, 3.4.24.74, 3.4.24.78, 3.4.24.81, 3.4.24.83, 3.4.24.85, 3.4.25.1, 5.3.4.1 | MetaCyc_GHO5_2811_MONOMER or MetaCyc_GHO5_2381_MONOMER or MetaCyc_GHO5_1630_MONOMER or MetaCyc_GHO5_315_MONOMER or MetaCyc_GHO5_1413_MONOMER or MetaCyc_GHO5_1477_MONOMER or MetaCyc_GHO5_441_MONOMER or MetaCyc_GHO5_890_MONOMER or MetaCyc_GHO5_1247_MONOMER | -
MNXR61806_i | H2O + peptidoglycan <=> N-acetylmuramate + a peptide | intracellular | 3.4.24.32, 3.5.1.28 | MetaCyc_GHO5_1188_MONOMER or MetaCyc_GHO5_2542_MONOMER | -
MNXR61809_i | H2O + a O-sialoglycoprotein <=> a peptide | intracellular | 3.4.24.57 | MetaCyc_GHO5_560_MONOMER or MetaCyc_GHO5_2404_MONOMER | -
MNXR61801_i | a cleaved type IV prepillin + a peptide <=> a type IV prepillin | intracellular | 3.4.23.43 | MetaCyc_GHO5_671_MONOMER | -
MNXR61739_i | H2O + a peptide <=> an L-amino acid + a peptide | intracellular | 3.4.11.1, 3.4.11.14, 3.4.11.16, 3.4.11.9, 3.4.16.5, 3.4.17.1, 3.4.17.18, 3.4.17.19 | MetaCyc_GHO5_2168_MONOMER or MetaCyc_GHO5_1445_MONOMER | -
MNXR61746_i | H2O + tripeptide <=> an L-amino acid + dipeptide | intracellular | 3.4.11.4 | MetaCyc_GHO5_2266_MONOMER | -
MNXR61786_i | H2O + a peptide with a leader sequence <=> a leader sequence + a peptide | intracellular | 3.4.21.89 | MetaCyc_GHO5_1494_MONOMER | -
MNXR61805_i | a peptide <=> a collagen | intracellular | 3.4.24.3, 3.4.24.7 | MetaCyc_GHO5_2696_MONOMER or MetaCyc_GHO5_459_MONOMER | -
MNXR61807_i | H2O + protein polypeptide chain <=> a peptide | intracellular | 3.4.24.-, 3.4.24.55, 3.4.24.76, 3.4.24.77 | MetaCyc_GHO5_315_MONOMER or MetaCyc_GHO5_1413_MONOMER | -
MNXR64215_i | H2O + 2 NAD(+) + UDP-N-acetyl-alpha-D-mannosamine <=> 3 H(+) + 2 NADH(2-) + UDP-N-acetyl-beta-D-mannosaminouronate | intracellular | 1.1.1.- | MetaCyc_GHO5_2857_MONOMER | -
MNXR56888_i | H(+) + UDP + beta-D-ManNAcA-(1->4)-alpha-D-GlcNAc-1-diphospho-ditrans,octacis-undecaprenol <=> N-acetyl-D-glucosaminyldiphospho-ditrans,octacis-undecaprenol + UDP-N-acetyl-beta-D-mannosaminouronate | intracellular | 2.4.1.180 | - | -
UDP-N-acetyl-D-glucosamine:undecaprenyl-phosphate N-acetyl-D-glucosamine phosphotransferase | UDP-N-acetyl-alpha-D-glucosamine(2-) + ditrans,octacis-undecaprenyl phosphate <=> N-acetyl-D-glucosaminyldiphospho-ditrans,octacis-undecaprenol + UMP(2-) | intracellular | 2.7.8.33 | MetaCyc_GHO5_2836_MONOMER | -
MNXR62269_i | UDP-N-acetylmuramoyl-L-alanyl-D-glutamyl-6-carboxy-L-lysyl-D-alanyl-D-alanine + trans,octacis-decaprenyl phosphate <=> N-acetylmuramoyl-pentapeptide-diphospho-decaprenol + UMP(2-) | intracellular | 2.7.8.- | MetaCyc_GHO5_3119_MONOMER | -